One carbon pool by folate in Deferribacter desulfuricans (strain DSM 14783 / JCM 11476 / NBRC 101012 / SSM1)
Subsystem of Path2Models BMID000000142019, a genome-scale metabolic model of Deferribacter desulfuricans (strain DSM 14783 / JCM 11476 / NBRC 101012 / SSM1). It holds 22 reactions and 17 genes.
The model assigns no subsystems; reactions are grouped by the KEGG pathway of their KEGG reaction, so a group may be only a fragment of its pathway. Arrows are two-way because the pipeline did not curate directions.

reaction | equation | compartment | EC | gene rule | PMID
MNXR16754_i: 5,10-methylenetetrahydrofolate,NADPH:dUMP C-methyltransferase | H(+) + (6R)-5,10-methylenetetrahydrofolate + dUMP + NADPH <-> dTMP + NADP(+) + (6S)-5,6,7,8-tetrahydrofolate | intracellular | 2.1.1.148 | DEFDS_0098 or MetaCyc_GJ90_100_MONOMER | -
MNXR5095_i: 5,10-Methylenetetrahydrofolate:dUMP C-methyltransferase | (6R)-5,10-methylenetetrahydrofolate + dUMP <-> dTMP + dihydrofolate(2-) | intracellular | 2.1.1.45 | - | -
MNXR1561_i: 5,6,7,8-tetrahydrofolate:NADP+ oxidoreductase | H(+) + dihydrofolate(2-) + NADPH <-> NADP(+) + (6S)-5,6,7,8-tetrahydrofolate | intracellular | 1.5.1.3 | - | -
MNXR3645_i: 5-methyltetrahydrofolate:NADP+ oxidoreductase | H(+) + (6R)-5,10-methylenetetrahydrofolate + NADPH <-> 5-methyltetrahydrofolate(2-) + NADP(+) | intracellular | 1.5.1.20, 1.7.99.5 | DEFDS_1143 | -
MNXR3495_i: 5-Methyltetrahydrofolate:L-homocysteine S-methyltransferase | L-methionine zwitterion + (6S)-5,6,7,8-tetrahydrofolate <-> homocysteine zwitterion + 5-methyltetrahydrofolate(2-) | intracellular | 2.1.1.13, 2.1.1.14 | DEFDS_1683 or MetaCyc_GJ90_1671_MONOMER | -
MNXR3644_i: 5-methyltetrahydrofolate:NAD+ oxidoreductase | H(+) + NADH(2-) + (6R)-5,10-methylenetetrahydrofolate <-> 5-methyltetrahydrofolate(2-) + NAD(+) | intracellular | 1.5.1.20 | DEFDS_1143 or MetaCyc_GJ90_1133_MONOMER | -
MNXR8683_i: 5-methyltetrahydrofolate:ferredoxin oxidoreductase | 2 H(+) + 2 reduced ferredoxin + (6R)-5,10-methylenetetrahydrofolate <-> 2 oxidized ferredoxin + 5-methyltetrahydrofolate(2-) | intracellular | 1.5.7.1 | DEFDS_1143 | -
MNXR15078_i: Trimethylsulfonium:tetrahydrofolate N-methyltransferase | H(+) + 5-methyltetrahydrofolate(2-) + dimethyl sulfide <-> trimethylsulfonium + (6S)-5,6,7,8-tetrahydrofolate | intracellular | 2.1.1.19 | - | -
MNXR2551_i: 10-Formyltetrahydrofolate:5'-phosphoribosylglycinamide formyltransferase | H(+) + N(2)-formyl-N(1)-(5-phospho-D-ribosyl)glycinamide(2-) + (6S)-5,6,7,8-tetrahydrofolate <-> 10-formyltetrahydrofolate(2-) + N(1)-(5-phospho-D-ribosyl)glycinamide(1-) | intracellular | 2.1.2.2 | DEFDS_0168 or DEFDS_1187 or MetaCyc_GJ90_170_MONOMER | -
MNXR588_i: 10-Formyltetrahydrofolate:5'-phosphoribosyl-5-amino-4-imidazolecarboxamide formyltransferase | 10-formyltetrahydrofolate(2-) + 5-amino-1-(5-phospho-D-ribosyl)imidazole-4-carboxamide(2-) <-> 5-formamido-1-(5-phospho-D-ribosyl)imidazole-4-carboxamide(2-) + (6S)-5,6,7,8-tetrahydrofolate | intracellular | 2.1.2.3 | DEFDS_1187 or DEFDS_0168 or MetaCyc_GJ90_1179_MONOMER | -
MNXR2619_i: 5,10-Methylenetetrahydrofolate:glycine hydroxymethyltransferase | (6R)-5,10-methylenetetrahydrofolate + H2O + glycine <-> L-serine + (6S)-5,6,7,8-tetrahydrofolate | intracellular | 2.1.2.1 | DEFDS_0485 or MetaCyc_GJ90_482_MONOMER | -
MNXR15637_i: R04326 | H2O + N(1)-(5-phospho-D-ribosyl)glycinamide(1-) + (6R)-5,10-methenyltetrahydrofolate <-> 2 H(+) + N(2)-formyl-N(1)-(5-phospho-D-ribosyl)glycinamide(2-) + (6S)-5,6,7,8-tetrahydrofolate | intracellular | 2.1.2.2 | DEFDS_0168 | -
MNXR55425_i: 10-Formyltetrahydrofolate:L-methionyl-tRNA N-formyltransferase | (6S)-5,6,7,8-tetrahydrofolate + N-formylmethionyl-tRNA(fMet) <-> 10-formyltetrahydrofolate(2-) + Met-tRNA(Met) | intracellular | 2.1.2.9 | DEFDS_1994 | -
MNXR3641_i: 5,10-Methenyltetrahydrofolate 5-hydrolase (decyclizing) | H2O + (6R)-5,10-methenyltetrahydrofolate <-> H(+) + 10-formyltetrahydrofolate(2-) | intracellular | 3.5.4.9, 6.3.4.3 | DEFDS_0005 or MetaCyc_GJ90_5_MONOMER | -
MNXR2319_i: Formate:tetrahydrofolate ligase (ADP-forming) | ATP + formate + (6S)-5,6,7,8-tetrahydrofolate <-> 10-formyltetrahydrofolate(2-) + ADP + phosphate | intracellular | 3.5.4.9, 6.3.4.3 | DEFDS_0168 or DEFDS_1187 or MetaCyc_GJ90_5_MONOMER | -
MNXR2317_i: 10-Formyltetrahydrofolate amidohydrolase | H2O + 10-formyltetrahydrofolate(2-) <-> H(+) + formate + (6S)-5,6,7,8-tetrahydrofolate | intracellular | 3.5.1.10 | MetaCyc_GJ90_170_MONOMER | -
MNXR32839_i: 5-Formiminotetrahydrofolate:L-glutamate N-formiminotransferase | L-glutamate + 5-formimidoyltetrahydrofolate(2-) <-> N-formimidoyl-L-glutamate(1-) + (6S)-5,6,7,8-tetrahydrofolate | intracellular | 2.1.2.5, 4.3.1.4 | DEFDS_0936 | -
MNXR14750_i: 5,10-Methylenetetrahydrofolate:D-alanine 2-hydroxymethyltransferase | D-alanine zwitterion + (6R)-5,10-methylenetetrahydrofolate + H2O <-> 2-methylserine zwitterion + (6S)-5,6,7,8-tetrahydrofolate | intracellular | 2.1.2.7 | DEFDS_0485 | -
MNXR55550_i: S-aminomethyldihydrolipoylprotein:(6S)-tetrahydrofolate aminomethyltransferase (ammonia-forming) | NH4(+) + dihydrolipoylprotein + (6R)-5,10-methylenetetrahydrofolate <-> (6S)-5,6,7,8-tetrahydrofolate + S(8)-aminomethyldihydrolipoylprotein | intracellular | 2.1.2.10 | DEFDS_0485 | -
MNXR3643_i: 5,10-methylenetetrahydrofolate:NAD+ oxidoreductase | (6R)-5,10-methylenetetrahydrofolate + NAD(+) <-> NADH(2-) + (6R)-5,10-methenyltetrahydrofolate | intracellular | 1.5.1.15, 1.5.1.5 | DEFDS_0005 or MetaCyc_GJ90_5_MONOMER | -
MNXR3642_i: 5,10-methylenetetrahydrofolate:NADP+ oxidoreductase | (6R)-5,10-methylenetetrahydrofolate + NADP(+) <-> (6R)-5,10-methenyltetrahydrofolate + NADPH | intracellular | 1.5.1.5 | DEFDS_0005 or MetaCyc_GJ90_5_MONOMER | -
MNXR55443_i: 5-Formyltetrahydrofolate cyclo-ligase (ADP-forming) | H(+) + ATP + 5-Formyltetrahydrofolate <-> H(+) + (6R)-5,10-methenyltetrahydrofolate + ADP + phosphate | intracellular | 6.3.3.2 | DEFDS_0480 | -

Genes: DEFDS_0168, DEFDS_1187, MetaCyc_GJ90_170_MONOMER, MetaCyc_GJ90_1179_MONOMER, DEFDS_0098, MetaCyc_GJ90_100_MONOMER, DEFDS_0485, MetaCyc_GJ90_482_MONOMER, DEFDS_1683, MetaCyc_GJ90_1671_MONOMER, DEFDS_1143, MetaCyc_GJ90_1133_MONOMER, DEFDS_0005, MetaCyc_GJ90_5_MONOMER, DEFDS_0480, DEFDS_1994, DEFDS_0936